Fatty acid biosynthesis in Bacteroides sp. N54.MGS-20
Subsystem of 1637511.0 (lanl/friendlyNets), a genome-scale metabolic model of Bacteroides sp. N54.MGS-20. It holds 36 reactions and 26 genes.
The model file names no subsystems; reactions are grouped by the subsystem or pathway that their identifiers have in BiGG, VMH, KEGG or MetaCyc, so a group may be only a fragment of its pathway.

- (R)-3-Hydroxyoctanoyl-[acyl-carrier protein] ⇌ (2E)-Octenoyl-[acp] + H2O in the cytosol. (3R)-3-Hydroxybutanoyl-[acyl-carrier-protein] hydro-lyase (EC 2.3.1.85, 2.3.1.86, 4.2.1.58), encoded by WP_005775630.1.
- NADH + H+ + (2E)-Octenoyl-[acp] → NAD + Octanoyl-ACP in the cytosol. Octanoyl-[acyl-carrier protein]:malonyl-CoA C-acyltransferase(decarboxylating, oxoacyl- and enoyl-reducing) (EC 1.3.1.9, 2.3.1.86), encoded by WP_005775707.1.
- Octanoyl-ACP + H2O → octanoate + H+ + ACP in the cytosol. fatty-acyl-ACP hydrolase (EC 3.1.2.-, 3.1.2.14), encoded by WP_005781287.1.
- hexadecanoyl-acp + CoA + H+ ⇌ Palmitoyl-CoA + ACP in the cytosol. [Acyl-carrier-protein] acetyltransferase, encoded by WP_022012733.1.
- H+ + Malonyl-CoA + ACP ⇌ CoA + Malonyl-acyl-carrierprotein- in the cytosol. Malonyl-CoA:[acyl-carrier-protein] S-malonyltransferase (EC 2.3.1.39, 2.3.1.85, 2.3.1.86), encoded by WP_005779510.1 or WP_122143572.1 or WP_022012733.1.
- Butyryl-ACP + Malonyl-acyl-carrierprotein- → 3-Oxohexanoyl-[acp] + CO2 + ACP in the cytosol. butyryl-[acyl-carrier protein]:malonyl-[acyl-carrier-protein] C-acyltransferase (decarboxylating) (EC 2.3.1.179, 2.3.1.180, 2.3.1.41), encoded by WP_005779512.1.
- D-3-Hydroxyhexanoyl-[acp] + NADP ⇌ NADPH + 3-Oxohexanoyl-[acp] in the cytosol. (3R)-3-Hydroxyhexanoyl-[acyl-carrier-protein]:NADP+ oxidoreductase (EC 1.1.1.100, 2.3.1.85, 2.3.1.86), encoded by WP_005783025.1 or WP_122141600.1 or WP_122141601.1 or WP_122143531.1 or WP_122141607.1.
- Acetyl-CoA + ACP ⇌ CoA + Acetyl-ACP in the cytosol. acetyl-CoA:[acyl-carrier-protein] S-acetyltransferase (EC 2.3.1.179, 2.3.1.180, 2.3.1.38), encoded by WP_005779510.1 or WP_122143572.1.
- Acetyl-ACP + Malonyl-acyl-carrierprotein- → CO2 + Acetoacetyl-ACP + ACP in the cytosol. Acyl-[acyl-carrier-protein]:malonyl-[acyl-carrier-protein] C-acyltransferase (decarboxylating) (EC 2.3.1.179, 2.3.1.180, 2.3.1.41), encoded by WP_005779512.1.
- NADP + (R)-3-Hydroxybutanoyl-[acyl-carrier protein] ⇌ NADPH + Acetoacetyl-ACP in the cytosol. (3R)-3-Hydroxybutanoyl-[acyl-carrier protein]:NADP+ oxidoreductase (EC 1.1.1.100, 2.3.1.85, 2.3.1.86), encoded by WP_005783025.1 or WP_122141600.1 or WP_122141601.1 or WP_122143531.1 or WP_122141607.1.
- Hexanoyl-ACP + H+ + Malonyl-acyl-carrierprotein- → 3-oxooctanoyl-acp + CO2 + ACP in the cytosol. hexanoyl-[acyl-carrier protein]:malonyl-[acyl-carrier-protein] C-acyltransferase (decarboxylating) (EC 2.3.1.179, 2.3.1.180, 2.3.1.41), encoded by WP_005779512.1.
- NADP + (R)-3-Hydroxyoctanoyl-[acyl-carrier protein] ⇌ NADPH + H+ + 3-oxooctanoyl-acp in the cytosol. (3R)-3-Hydroxyoctanoyl-[acyl-carrier-protein]:NADP+ oxidoreductase (EC 1.1.1.100, 2.3.1.85, 2.3.1.86), encoded by WP_005783025.1 or WP_122141600.1 or WP_122141601.1 or WP_122143531.1 or WP_122141607.1.
- Acetyl-CoA + Malonyl-acyl-carrierprotein- → Acetoacetyl-ACP + CoA + CO2 in the cytosol. FabH (EC 2.3.1.180), encoded by WP_005811282.1 or WP_032531336.1.
- Decanoyl-ACP + Malonyl-acyl-carrierprotein- → 3-oxododecanoyl-acp + CO2 + ACP in the cytosol. Decanoyl-[acyl-carrier protein]:malonyl-[acyl-carrier-protein] C-acyltransferase (decarboxylating) (EC 2.3.1.179, 2.3.1.180, 2.3.1.41), encoded by WP_005779512.1.
- D-3-Hydroxydodecanoyl-[acp] + NADP ⇌ NADPH + 3-oxododecanoyl-acp in the cytosol. (3R)-3-Hydroxydodecanoyl-[acyl-carrier-protein]:NADP+ oxidoreductase (EC 1.1.1.100, 2.3.1.85, 2.3.1.86), encoded by WP_005783025.1 or WP_122141600.1 or WP_122141601.1 or WP_122143531.1 or WP_122141607.1.
- Dodecanoyl-ACP + Malonyl-acyl-carrierprotein- → 3-oxotetradecanoyl-acp + CO2 + ACP in the cytosol. dodecanoyl-[acyl-carrier-protein]:malonyl-[acyl-carrier-protein] C-acyltransferase (decarboxylating) (EC 2.3.1.179, 2.3.1.180, 2.3.1.41), encoded by WP_005779512.1.
- NADP + HMA ⇌ NADPH + 3-oxotetradecanoyl-acp in the cytosol. (3R)-3-Hydroxytetradecanoyl-[acyl-carrier-protein]:NADP+ oxidoreductase (EC 1.1.1.100, 2.3.1.85, 2.3.1.86), encoded by WP_005783025.1 or WP_122141600.1 or WP_122141601.1 or WP_122143531.1 or WP_122141607.1.
- Myristoyl-ACP + Malonyl-acyl-carrierprotein- → CO2 + 3-oxohexadecanoyl-acp + ACP in the cytosol. Tetradecanoyl-[acyl-carrier protein]:malonyl-[acyl-carrier-protein] C-acyltransferase (decarboxylating) (EC 2.3.1.179, 2.3.1.180, 2.3.1.41), encoded by WP_005779512.1.
- R-3-hydroxypalmitoyl-acyl-carrierprotein- + NADP ⇌ 3-oxohexadecanoyl-acp + NADPH in the cytosol. (3R)-3-Hydroxypalmitoyl-[acyl-carrier-protein]:NADP+ oxidoreductase (EC 1.1.1.100, 2.3.1.85, 2.3.1.86), encoded by WP_005783025.1 or WP_122141600.1 or WP_122141601.1 or WP_122143531.1 or WP_122141607.1.
- Octanoyl-ACP + Malonyl-acyl-carrierprotein- → CO2 + 3-oxodecanoyl-acp + ACP in the cytosol. Octanoyl-[acyl-carrier protein]:malonyl-[acyl-carrier-protein] C-acyltransferase (decarboxylating) (EC 2.3.1.179, 2.3.1.180, 2.3.1.41), encoded by WP_005779512.1.
- (R)-3-Hydroxydecanoyl-[acyl-carrier protein] + NADP ⇌ 3-oxodecanoyl-acp + NADPH + H+ in the cytosol. (3R)-3-Hydroxydecanoyl-[acyl-carrier-protein]:NADP+ oxidoreductase (EC 1.1.1.100, 2.3.1.85, 2.3.1.86), encoded by WP_005783025.1 or WP_122141600.1 or WP_122141601.1 or WP_122143531.1 or WP_122141607.1.
- (R)-3-Hydroxybutanoyl-[acyl-carrier protein] ⇌ But-2-enoyl-[acyl-carrier protein] + H2O in the cytosol. (3R)-3-Hydroxybutanoyl-[acyl-carrier-protein] hydro-lyase (EC 4.2.1.58), encoded by WP_005775630.1.
- NADH + 2 H+ + But-2-enoyl-[acyl-carrier protein] → NAD + Butyryl-ACP in the cytosol. Butyryl-[acyl-carrier protein]:malonyl-CoA C-acyltransferase(decarboxylating, oxoacyl- and enoyl-reducing) (EC 1.3.1.9, 2.3.1.86), encoded by WP_005775707.1.
- (2E)-Decenoyl-[acp] + NADH + 2 H+ → NAD + Decanoyl-ACP in the cytosol. Decanoyl-[acyl-carrier protein]:malonyl-CoA C-acyltransferase(decarboxylating, oxoacyl- and enoyl-reducing) (EC 1.3.1.9, 2.3.1.86), encoded by WP_005775707.1.
- H2O + Decanoyl-ACP → Decanoate + H+ + ACP in the cytosol. fatty-acyl-ACP hydrolase (EC 3.1.2.-, 3.1.2.14), encoded by WP_005781287.1.
- D-3-Hydroxyhexanoyl-[acp] ⇌ (2E)-Hexenoyl-[acp] + H2O in the cytosol. (3R)-3-Hydroxybutanoyl-[acyl-carrier-protein] hydro-lyase (EC 2.3.1.85, 2.3.1.86, 4.2.1.58), encoded by WP_005775630.1.
- NADH + H+ + (2E)-Hexenoyl-[acp] → NAD + Hexanoyl-ACP in the cytosol. Hexanoyl-[acyl-carrier protein]:malonyl-CoA C-acyltransferase(decarboxylating, oxoacyl- and enoyl-reducing) (EC 1.3.1.9, 2.3.1.86), encoded by WP_005775707.1.
- D-3-Hydroxydodecanoyl-[acp] ⇌ H2O + (2E)-Dodecenoyl-[acp] in the cytosol. (3R)-3-Hydroxybutanoyl-[acyl-carrier-protein] hydro-lyase (EC 2.3.1.85, 2.3.1.86, 4.2.1.58), encoded by WP_005775630.1.
- (2E)-Dodecenoyl-[acp] + NADH + 2 H+ → Dodecanoyl-ACP + NAD in the cytosol. Dodecanoyl-[acyl-carrier protein]:malonyl-CoA C-acyltransferase(decarboxylating, oxoacyl- and enoyl-reducing) (EC 1.3.1.9, 2.3.1.86), encoded by WP_005775707.1.
- H2O + Dodecanoyl-ACP → ddca + H+ + ACP in the cytosol. Dodecanoyl-[acyl-carrier-protein] hydrolase (EC 3.1.2.14, 3.1.2.21), encoded by WP_005781287.1.
- ATP + Acetyl-CoA + H2CO3 → ADP + Phosphate + H+ + Malonyl-CoA in the cytosol. Acetyl-CoA:carbon-dioxide ligase (ADP-forming) (EC 6.4.1.2), encoded by WP_005808010.1 or WP_005776394.1 or WP_005782744.1 or WP_005780629.1 or WP_005809115.1 or WP_022012211.1 or WP_005808010.1 or WP_005776394.1.
- (2E)-Tetradecenoyl-[acp] + NADH + 2 H+ → NAD + Myristoyl-ACP in the cytosol. Tetradecanoyl-[acyl-carrier protein]:malonyl-CoA C-acyltransferase(decarboxylating, oxoacyl- and enoyl-reducing) (EC 1.3.1.9, 2.3.1.86), encoded by WP_005775707.1.
- R-3-hydroxypalmitoyl-acyl-carrierprotein- ⇌ H2O + (2E)-Hexadecenoyl-[acp] in the cytosol. (3R)-3-Hydroxypalmitoyl-[acyl-carrier-protein] hydro-lyase (EC 2.3.1.85, 2.3.1.86, 4.2.1.61), encoded by WP_005775630.1.
- (2E)-Hexadecenoyl-[acp] + NADH + H+ → NAD + hexadecanoyl-acp in the cytosol. Hexadecanoyl-[acyl-carrier protein]:malonyl-CoA C-acyltransferase(decarboxylating, oxoacyl- and enoyl-reducing) (EC 1.3.1.9, 2.3.1.86), encoded by WP_005775707.1.
- H2O + hexadecanoyl-acp → Palmitate + ACP in the cytosol. Oleoyl-[acyl-carrier-protein] hydrolase (EC 2.3.1.85, 3.1.2.14), encoded by WP_005781287.1.
- ATP + CoA + Palmitate → PPi + AMP + H+ + Palmitoyl-CoA in the cytosol. Palmitate:CoA ligase (AMP-forming) (EC 6.2.1.3), encoded by WP_122141913.1 or WP_032535413.1 or WP_122142575.1 or WP_005808472.1 or WP_122143571.1 or WP_122143342.1.